1150773.3 (emmamglass/PATHGENN): genome-scale metabolic model of Streptococcus pyogenes JRS4
File 1150773.3.sbml in the GitHub repository emmamglass/PATHGENN.

The model has 792 reactions, 895 metabolites and 580 genes. Metabolites by compartment: cytosol 866, extracellular 29.
The model file names no subsystems; reactions are grouped by the subsystem or pathway that their identifiers have in BiGG, VMH, KEGG or MetaCyc, so a group may be only a fragment of its pathway.

Subsystems (reactions, genes):
- Purine metabolism: 75, 70
- Pyrimidine metabolism: 63, 47
- Exchange and demand reactions: 57, 0
- Reactions with no subsystem: 44, 73
- Fatty acid biosynthesis: 36, 13
- Glycolysis / Gluconeogenesis: 26, 32
- Transport: 24, 0
- Metabolism of xenobiotics by cytochrome P450: 21, 6
- Cysteine and methionine metabolism: 17, 20
- Galactose metabolism: 16, 29
- Pentose phosphate pathway: 15, 20
- Arginine and proline metabolism: 14, 16
- Phenylalanine, tyrosine and tryptophan biosynthesis: 14, 18
- One carbon pool by folate: 14, 11
- Nicotinate and nicotinamide metabolism: 13, 16
- Starch and sucrose metabolism: 12, 13
- Amino sugar and nucleotide sugar metabolism: 12, 13
- Terpenoid backbone biosynthesis: 12, 11
- Folate biosynthesis: 12, 9
- Fructose and mannose metabolism: 11, 22
- Alanine, aspartate and glutamate metabolism: 10, 14
- Valine, leucine and isoleucine degradation: 10, 3
- Glycerophospholipid metabolism: 10, 9
- Phenylalanine metabolism: 9, 13
- Pyruvate metabolism: 9, 18
- Pantothenate and CoA biosynthesis: 9, 7
- Drug metabolism - other enzymes: 9, 11
- Fatty acid elongation: 9, 5
- Peptidoglycan biosynthesis: 7, 8
- Chloroalkane and chloroalkene degradation: 7, 6
- Methane metabolism: 7, 6
- Glutathione metabolism: 7, 5
- Glycine, serine and threonine metabolism: 7, 10
- Streptomycin biosynthesis: 7, 11
- Ubiquinone and other terpenoid-quinone biosynthesis: 7, 3
- Glycerolipid metabolism: 6, 9
- Pentose and glucuronate interconversions: 6, 8
- Butanoate metabolism: 6, 6
- Vitamin B6 metabolism: 5, 3
- Selenocompound metabolism: 5, 13
- Chlorocyclohexane and chlorobenzene degradation: 5, 3
- Histidine metabolism: 5, 6
- Porphyrin and chlorophyll metabolism: 5, 8
- Propanoate metabolism: 5, 10
- Limonene and pinene degradation: 5, 3
- Aminobenzoate degradation: 4, 11
- Drug metabolism - cytochrome P450: 4, 5
- Inositol phosphate metabolism: 4, 3
- Riboflavin metabolism: 4, 8
- Thiamine metabolism: 3, 4
- Fatty Acid Degradation: 3, 8
- D-Glutamine and D-glutamate metabolism: 3, 4
- Sulfur metabolism: 3, 4
- Lysine biosynthesis: 3, 8
- Taurine and hypotaurine metabolism: 3, 4
- D-Alanine metabolism: 3, 4
- Nitrotoluene degradation: 3, 2
- Benzoate degradation: 3, 3
- Xylene degradation: 3, 3
- Cyanoamino acid metabolism: 3, 3
- Glyoxylate and dicarboxylate metabolism: 3, 4
- Synthesis and degradation of ketone bodies: 3, 3
- Styrene degradation: 2, 6
- Tryptophan metabolism: 2, 5
- Naphthalene degradation: 2, 4
- Aminoacyl-tRNA biosynthesis: 2, 3
- Carbon fixation in photosynthetic organisms: 2, 3
- Nitrogen metabolism: 2, 6
- Ascorbate and aldarate metabolism: 2, 9
- Lysine degradation: 2, 5
- Biotin metabolism: 2, 1
- Lipoic acid metabolism: 2, 3
- Phenylpropanoid biosynthesis: 2, 3
- Arachidonic acid metabolism: 2, 2
- Sphingolipid metabolism: 2, 2
- Tyrosine metabolism: 1, 4
- Retinol metabolism: 1, 4
- glycerol degradation V: 1, 6
- superpathway of seleno-compound metabolism: 1, 1
- Lipopolysaccharide biosynthesis: 1, 1
- Caprolactam degradation: 1, 2
- Biosynthesis of ansamycins: 1, 2
- Biosynthesis of unsaturated fatty acids: 1, 2
- Citrate cycle (TCA cycle): 1, 2
- pyruvate fermentation to acetate and lactate I: 1, 4
- N-Glycan biosynthesis: 1, 4
- citrate lyase activation: 1, 3
- superpathway of cytosolic glycolysis (plants), pyruvate dehydrogenase and TCA cycle: 1, 1
- Valine, leucine and isoleucine biosynthesis: 1, 1
- enterobacterial common antigen biosynthesis: 1, 1
- molybdenum cofactor biosynthesis: 1, 2
- Steroid hormone biosynthesis: 1, 1
- Glycosphingolipid biosynthesis - ganglio series: 1, 2
- trehalose degradation I (low osmolarity): 1, 1
- Biosynthesis of vancomycin group antibiotics: 1, 1
- lactose degradation II: 1, 1
- beta-Alanine metabolism: 1, 1
- unsaturated, even numbered fatty acid beta-oxidation: 1, 1
- cyanate degradation: 1, 1
- iron reduction and absorption: 1, 0
- C4 photosynthetic carbon assimilation cycle, NAD-ME type: 1, 0

Biomass reaction Biomass Reaction: 0.4 Protein biosynthesis + 0.15 RNA transcription + 0.05 DNA replication + 0.05 Lipid + 0.2 Cell Wall polymer + 0.2 Cofactor Pool + 20 H2O + 20 ATP => Biomass + 20 ADP + 20 Phosphate